One subsystem of phaeogem Ectocarpus sp6 SP, a genome-scale metabolic model of Ectocarpus: 7 reactions and 19 genes.

- (S)-malate <-> fumarate + H2O in the cytosol. (S)-Malate hydro-lyase, encoded by (Ecto_sp6_S_contig16_4395_1) or (Ecto_sp6_S_contig59_14501_1) or (Ecto_sp6_S_contig90_18354_1) or (Ecto_sp6_S_contig57_14306_1).
- an electron-transfer quinone + succinate <-> an electron-transfer quinol + fumarate in the cytosol. RXN-14971, encoded by (Ecto_sp6_S_contig81_17373_1) or (Ecto_sp6_S_contig6_14709_1) or (Ecto_sp6_S_contig37_10780_1) or (Ecto_sp6_S_contig40_11707_1).
- D-threo-isocitrate + NADP+ <-> 2-oxoglutarate + CO2 + NADPH in the cytosol. IDH (ambiguous), encoded by Ecto_sp6_S_contig49_13071_1.
- 2-oxoglutarate + CoA + NAD+ -> succinyl-CoA + CO2 + NADH in the cytosol. 2-oxoglutarate dehydrogenase complex, encoded by Ecto_sp6_S_contig336_10076_1 and Ecto_sp6_S_contig50_13423_1.
- succinate + CoA + ATP <-> succinyl-CoA + ADP + phosphate in the cytosol. Succinate:CoA ligase (ADP-forming), encoded by (Ecto_sp6_S_contig29_8607_1) or (Ecto_sp6_S_contig27_8288_1).
- (S)-malate + NAD+ <-> oxaloacetate + NADH + H+ in the cytosol. (S)-malate:NAD+ oxidoreductase, encoded by (Ecto_sp6_S_contig19_5489_1) or (Ecto_sp6_S_contig41_12001_1) or (Ecto_sp6_S_contig25_7593_1) or (Ecto_sp6_S_contig156_4311_1) or (Ecto_sp6_S_contig19_5488_1).
- acetyl-CoA + H2O + oxaloacetate -> citrate + CoA + H+ in the cytosol. Citrate oxaloacetate-lyase ((pro-3S)-CH2COO- -> acetyl-CoA), encoded by Ecto_sp6_S_contig78_16835_1.

Subsystem: TCA cycle I (prokaryotic)